One subsystem of Path2Models BMID000000140427, a genome-scale metabolic model of Escherichia coli (strain K12 / W3110 / ATCC 27325 / DSM 5911): 19 reactions and 18 genes.
The model assigns no subsystems; reactions are grouped by the KEGG pathway of their KEGG reaction, so a group may be only a fragment of its pathway. Arrows are two-way because the pipeline did not curate directions.

reaction | equation | compartment | EC | gene rule | PMID
D-glucose-6-phosphate:NADP+ 1-oxidoreductase | H(+) + 6-O-phosphono-D-glucono-1,5-lactone + NADPH <-> NADP(+) + beta-D-glucose 6-phosphate(2-) | intracellular | 1.1.1.49 | Y75_p1828 | -
6-phospho-D-gluconate:NADP+ 2-oxidoreductase (decarboxylating) | CO(2) + D-ribulose 5-phosphate(2-) + NADPH <-> 6-phosphonatooxy-D-gluconate + NADP(+) | intracellular | 1.1.1.-, 1.1.1.44 | Y75_p1992 | -
Isocitrate:NADP+ oxidoreductase (decarboxylating) | CO(2) + 2-oxoglutarate + NADPH <-> NADP(+) + isocitrate(3-) | intracellular | 1.1.1.42 | Y75_p1106 | -
glutathione:NADP+ oxidoreductase | H(+) + glutathione disulfide(2-) + NADPH <-> NADP(+) + 2 glutathione | intracellular | 1.6.4.2, 1.8.1.7 | Y75_p3677 | -
glutathione:hydrogen-peroxide oxidoreductase | hydrogen peroxide + 2 glutathione <-> glutathione disulfide(2-) + 2 H2O | intracellular | 1.11.1.9 | Y75_p1685 | -
gamma-L-glutamyl-L-cysteine:glycine ligase (ADP-forming) | H(+) + glutathione + ADP + phosphate <-> glycine + ATP + L-gamma-glutamyl-L-cysteinate(1-) | intracellular | 6.3.2.3 | Y75_p2877 | -
L-glutamate:L-cysteine gamma-ligase (ADP-forming) | H(+) + L-gamma-glutamyl-L-cysteinate(1-) + ADP + phosphate <-> ATP + L-cysteine zwitterion + L-glutamate | intracellular | 6.3.2.2 | Y75_p2631 | -
L-cysteinylglycine dipeptidase | H2O + L-cysteinylglycine <-> glycine + L-cysteine zwitterion | intracellular | 3.4.11.1, 3.4.11.2, 3.4.11.23, 3.4.13.-, 3.4.13.18, 3.4.13.3 | Y75_p0904 or Y75_p4143 or Y75_p2476 or Y75_p0228 | -
R04951 | H2O + R-S-Cysteinylglycine <-> S-alkyl-L-cysteine + glycine | intracellular | 3.4.11.1, 3.4.11.2, 3.4.11.23, 3.4.13.- | Y75_p0904 or Y75_p4143 or Y75_p2476 or Y75_p0228 | -
(5-Glutamyl)-peptide:amino-acid 5-glutamyltransferase | H2O + R-S-Glutathione <-> H(+) + R-S-Cysteinylglycine + L-glutamate | intracellular | 2.3.2.2 | Y75_p3731 | -
glutathione gamma-glutamylaminopeptidase | H2O + glutathione <-> L-cysteinylglycine + L-glutamate | intracellular | 2.3.2.2, 3.4.11.4, 3.4.19.13 | Y75_p3731 | -
glutathione:L-amino-acid 5-glutamyltransferase | H(+) + an L-amino acid + glutathione <-> 5-L-glutamyl amino acid + L-cysteinylglycine | intracellular | 2.3.2.2 | Y75_p3731 | -
RX:glutathione R-transferase | hexyl group + R-S-Glutathione <-> glutathione + RX | intracellular | 2.5.1.18 | Y75_p1612 or Y75_p2268 | -
gamma-L-glutamyl-L-cysteinyl-glycine:spermidine ligase (ADP-forming) | H(+) + glutathionylspermidinium(2+) + ADP + phosphate <-> spermidine(3+) + ATP + glutathione | intracellular | 6.3.1.8, 6.3.1.9 | Y75_p2917 | -
gamma-L-glutamyl-L-cysteinyl-glycine:spermidine amidase | spermidine(3+) + glutathione <-> glutathionylspermidinium(2+) + H2O | intracellular | 3.5.1.-, 3.5.1.78 | Y75_p2917 | -
S-adenosylmethioninamine:putrescine 3-aminopropyltransferase | H(+) + spermidine(3+) + 5'-S-methyl-5'-thioadenosine <-> putrescine + S-adenosylmethioninaminium | intracellular | 2.5.1.16 | Y75_p0118 | -
S-adenosylmethioninamine:spermidine 3-aminopropyltransferase | H(+) + 5'-S-methyl-5'-thioadenosine + spermine(4+) <-> spermidine(3+) + S-adenosylmethioninaminium | intracellular | 2.5.1.16, 2.5.1.22 | Y75_p0118 | -
S-adenosylmethioninamine:cadaverine 3-aminopropyltransferase | H(+) + 5'-S-methyl-5'-thioadenosine + aminopropylcadaverine <-> S-adenosylmethioninaminium + cadaverine | intracellular | 2.5.1.16 | Y75_p0118 | -
L-ornithine carboxy-lyase (putrescine-forming) | H(+) + L-ornithinium(1+) <-> putrescine + CO(2) | intracellular | 4.1.1.17 | Y75_p0672 or Y75_p2895 | -

Subsystem: Glutathione metabolism